Glycerophospholipid metabolism in Microcystis aeruginosa PCC 9443
Subsystem of Microcystis_aeruginosa_PCC_9443_net_KBase_model (jackmeersman/ComputationalBiologyResearch), a genome-scale metabolic model of Microcystis aeruginosa PCC 9443. It holds 5 reactions and 4 genes.
The model file names no subsystems; reactions are grouped by the subsystem or pathway that their identifiers have in BiGG, VMH, KEGG or MetaCyc, so a group may be only a fragment of its pathway.

1. ethanolamine ammonia lyase acetaldehyde forming, EC 4.3.1.7
   Aminoethanol -> NH3 + Acetaldehyde  (cytosol_0)
   Genes: kb|g.24952.CDS.2521

2. sn-Glycerol-3-phosphate:NADP+ 2-oxidoreductase, EC 1.1.1.94
   NADP + Glycerol-3-phosphate <-> NADPH + H+ + Glycerone-phosphate  (cytosol_0)
   Genes: ((kb|g.24952.CDS.1131)) or ((kb|g.24952.CDS.1131))

3. sn-Glycerol-3-phosphate:NAD+ 2-oxidoreductase, EC 1.1.1.8, 1.1.1.94
   NAD + Glycerol-3-phosphate <-> NADH + H+ + Glycerone-phosphate  (cytosol_0)
   Genes: ((kb|g.24952.CDS.1131)) or ((kb|g.24952.CDS.1131))

4. Phosphatidylcholine:sterol O-acyltransferase, EC 2.3.1.43
   Sterol + Lecithin <-> 2-Lysolecithin + Steryl ester  (cytosol_0)
   Genes: kb|g.24952.CDS.4359

5. CTP:ethanolamine-phosphate cytidylyltransferase, EC 2.7.7.14
   CTP + Phosphoethanolamine <-> PPi + CDPethanolamine  (cytosol_0)
   Genes: kb|g.24952.CDS.2539